M_xanthus_model_V5_2 (BondonMickael/M_xanthus-E_coli-Predation): Propanoate metabolism
Organism: an organism or community that the file does not name
4 reactions and 13 genes.
The model file names no subsystems; reactions are grouped by the subsystem or pathway that their identifiers have in BiGG, VMH, KEGG or MetaCyc, so a group may be only a fragment of its pathway.

- Propionyladenylate + CoA => AMP + H+ + Propionyl-CoA in the cytosol. Propionyladenylate:CoA propionyltransferase [c] (EC 6.2.1.17, 6.2.1.1), encoded by MXAN_5856 and MXAN_0949 and MXAN_2570.
- H2O + Oxaloacetate + Propionyl-CoA => 2-Methylcitrate + CoA + H+ in the cytosol. propanoyl-CoA:oxaloacetate C-propanoyltransferase (thioester-hydrolysing, 1-carboxyethyl-forming) [c] (EC 2.3.3.5, 4.1.3.31), encoded by MXAN_0407.
- H+ + NADH + Propanal <=> Optal + NAD in the cytosol. Propane-1,3-diol:NAD+ 1-oxidoreductase (EC 1.1.1.202, 1.1.1.1), encoded by MXAN_0456 and MXAN_7323 and MXAN_5629 and MXAN_2314 and MXAN_6791 and MXAN_2282 and MXAN_4266 and MXAN_2881.
- Acetoacetyl-CoA + Acetate => Acetoacetate + Acetyl-CoA in the cytosol. Acetoacetyl-CoA:acetate CoA-transferase (EC 2.8.3.8, 2.8.3.-), encoded by MXAN_3790.